Xenobiotic tolerance in an organism or community that the file does not name
Subsystem of GCF_001406695.1 (pascalaldo/bigg_models_data), a genome-scale metabolic model of an organism or community that the file does not name. It holds 8 reactions and 1 gene.
The model file names no subsystems; reactions are grouped by the subsystem or pathway that their identifiers have in BiGG, VMH, KEGG or MetaCyc, so a group may be only a fragment of its pathway.

- H+ + 2 Nicotinamide adenine dinucleotide phosphate - reduced + 2 4 6 Trinitrotoluene -> 4 Hydroxylamino 2 6 dinitrotoluene + H2O + 2 Nicotinamide adenine dinucleotide phosphate in the cytosol. TNT nitroreductase 4 Hydroxylamino 2 6 dinitrotoluene, encoded by CLOINNGCF_001406695_09450.
- 4 Hydroxylamino 2 6 dinitrotoluene + 2 4 6 trinitrotoluene Meisenheimer dihydride complex -> N N bis 3 5 dinitrotolyl amine + H2O + Nitrite in the cytosol. 2 4 6 dinitrotoluene meisenheimer dihydrideTNT derived hydroxylamines condensation, spontaneous (no gene).
- N N bis 3 5 dinitrotolyl amine [cytosol] + H+ [periplasm] -> N N bis 3 5 dinitrotolyl amine [extracellular space] + H+ [cytosol]. N N bis 3 5 dinitrotolyl  amine extrusion pump, no gene assigned.
- H+ + 2 Nicotinamide adenine dinucleotide phosphate - reduced + 2 4 6 Trinitrotoluene -> 2 Hydroxylamino 4 6 dinitrotoluene + H2O + 2 Nicotinamide adenine dinucleotide phosphate in the cytosol. TNT nitroreductase 2 Hydroxylamino 4 6 dinitrotoluene, encoded by CLOINNGCF_001406695_09450.
- 2 Hydroxylamino 4 6 dinitrotoluene + 2 4 6 trinitrotoluene Meisenheimer dihydride complex -> N 2 methyl 3 5 dinitrophenyl 4 methyl 3 5 dinitroaniline + H2O + Nitrite in the cytosol. 2 4 6 dinitrotoluene meisenheimer dihydrideTNT derived hydroxylamines condensation, spontaneous (no gene).
- N 2 methyl 3 5 dinitrophenyl 4 methyl 3 5 dinitroaniline [cytosol] + H+ [periplasm] -> N 2 methyl 3 5 dinitrophenyl 4 methyl 3 5 dinitroaniline [extracellular space] + H+ [cytosol]. N  2 methyl 3 5 dinitrophenyl  4 methyl 3 5 dinitroaniline extrusion pump, no gene assigned.
- H+ + Nicotinamide adenine dinucleotide phosphate - reduced + 2 2 4 6 Trinitrotoluene -> Nicotinamide adenine dinucleotide phosphate + 2 2 4 6 Trinitrotoluene Meisenheimer monohydride complex in the cytosol. TNT nitroreductase Meisenheimer monohydride complex forming, no gene assigned.
- H+ + Nicotinamide adenine dinucleotide phosphate - reduced + 2 2 4 6 Trinitrotoluene Meisenheimer monohydride complex -> Nicotinamide adenine dinucleotide phosphate + 2 2 4 6 trinitrotoluene Meisenheimer dihydride complex in the cytosol. TNT nitroreductase Meisenheimer dihydride complex forming, no gene assigned.